Biosynthesis of secondary metabolites - Campylobacter jejuni subsp. jejuni 00-2425 (part 2 of 2)
KEGG pathway cjei01110
Organism: Campylobacter jejuni subsp. jejuni 00-2425 (Prokaryotes > Bacteria > Campylobacterota > Campylobacter)
The steps and any description are KEGG's general ones. This genome's genes are matched to them by orthology.

## Further reactions
* Phenylpyruvate <=> L-Phenylalanine. L-Phenylalanine + 2-Oxoglutarate <=> Phenylpyruvate + L-Glutamate (R00694, EC 2.6.1.1, 2.6.1.9). Catalysed by aspartate aminotransferase: N135_00807; histidinol-phosphate aminotransferase: N135_00363, N135_01529.
* L-Arogenate <=> L-Phenylalanine. L-Arogenate <=> L-Phenylalanine + H2O + CO2 (R00691, EC 4.2.1.51). Catalysed by chorismate mutase / prephenate dehydratase: N135_00362.
* trans,trans-Farnesyl diphosphate <=> di-trans,poly-cis-Undecaprenyl diphosphate. trans,trans-Farnesyl diphosphate + 8 Isopentenyl diphosphate <=> di-trans,poly-cis-Undecaprenyl diphosphate + 8 Diphosphate (R06447, EC 2.5.1.31). Catalysed by undecaprenyl diphosphate synthase: N135_00867.
* trans,trans-Farnesyl diphosphate <=> all-trans-Octaprenyl diphosphate. trans,trans-Farnesyl diphosphate + 5 Isopentenyl diphosphate <=> all-trans-Octaprenyl diphosphate + 5 Diphosphate (R09248, EC 2.5.1.90). Catalysed by octaprenyl-diphosphate synthase: N135_00590.
* Acyl-carrier protein + Malonyl-CoA <=> Malonyl-[acyl-carrier protein]. Malonyl-CoA + Acyl-carrier protein <=> CoA + Malonyl-[acyl-carrier protein] (R01626, EC 2.3.1.39). Catalysed by [acyl-carrier-protein] S-malonyltransferase: N135_00116.
* Acetyl-CoA <=> Malonyl-CoA. ATP + Acetyl-CoA + HCO3- <=> ADP + Orthophosphate + Malonyl-CoA (R00742, EC 6.4.1.2). Catalysed by acetyl-CoA carboxylase, biotin carboxylase subunit: N135_01378; acetyl-CoA carboxylase carboxyl transferase subunit alpha: N135_00491; acetyl-CoA carboxylase carboxyl transferase subunit beta: N135_00127; acetyl-CoA carboxylase biotin carboxyl carrier protein: N135_01379.
* Acetate <=> Acetyl-CoA. ATP + Acetate + CoA <=> AMP + Diphosphate + Acetyl-CoA (R00235, EC 6.2.1.1). Catalysed by acetyl-CoA synthetase: N135_01624.
* Malonyl-CoA <=> Dodecanoyl-[acyl-carrier protein]. Malonyl-CoA + Acetyl-CoA <=> Dodecanoyl-[acyl-carrier protein] (R11671). Catalysed by 3-oxoacyl-[acyl-carrier protein] reductase: N135_00483; enoyl-[acyl-carrier protein] reductase I: N135_01489; [acyl-carrier-protein] S-malonyltransferase: N135_00116.
* L-Aspartate <=> Oxaloacetate. L-Aspartate + 2-Oxoglutarate <=> Oxaloacetate + L-Glutamate (R00355, EC 2.6.1.1). Catalysed by aspartate aminotransferase: N135_00807.
* Oxaloacetate <=> Phosphoenolpyruvate. ATP + Oxaloacetate <=> ADP + Phosphoenolpyruvate + CO2 (R00341, EC 4.1.1.49). Catalysed by phosphoenolpyruvate carboxykinase (ATP): N135_00969.
* Pyruvate <=> Phosphoenolpyruvate. ATP + Pyruvate <=> ADP + Phosphoenolpyruvate (R00200, EC 2.7.1.40). Catalysed by pyruvate kinase: N135_00436.
* Pyruvate <=> Acetyl-CoA. 2 Reduced ferredoxin + Acetyl-CoA + CO2 + 2 H+ <=> 2 Oxidized ferredoxin + Pyruvate + CoA (R01196, EC 1.2.7.1, 1.2.7.11). Catalysed by 2-oxoglutarate/2-oxoacid ferredoxin oxidoreductase subunit alpha: N135_00585; 2-oxoglutarate/2-oxoacid ferredoxin oxidoreductase subunit beta: N135_00586; pyruvate-ferredoxin/flavodoxin oxidoreductase: N135_01566.
* 4-Coumarate <=> 4-Hydroxystyrene. 4-Coumarate <=> 4-Hydroxystyrene + CO2 (R02952, EC 4.1.1.102). Catalysed by flavin prenyltransferase: N135_00813.
* L-Tyrosine <=> 3-(4-Hydroxyphenyl)pyruvate. L-Tyrosine + 2-Oxoglutarate <=> 3-(4-Hydroxyphenyl)pyruvate + L-Glutamate (R00734, EC 2.6.1.1, 2.6.1.9). Catalysed by aspartate aminotransferase: N135_00807; histidinol-phosphate aminotransferase: N135_00363, N135_01529.
* Dimethylallyl diphosphate <=> tRNA containing 6-isopentenyladenosine. Dimethylallyl diphosphate + tRNA adenine <=> Diphosphate + tRNA containing 6-isopentenyladenosine (R01122, EC 2.5.1.75). Catalysed by tRNA dimethylallyltransferase: N135_00232.
* Dimethylallyl diphosphate <=> 1-Hydroxy-2-methyl-2-butenyl 4-diphosphate. Dimethylallyl diphosphate + 2 Oxidized ferredoxin + H2O <=> 1-Hydroxy-2-methyl-2-butenyl 4-diphosphate + 2 Reduced ferredoxin + 2 H+ (R08210, EC 1.17.7.4). Catalysed by 4-hydroxy-3-methylbut-2-en-1-yl diphosphate reductase: N135_00932.
* Chorismate <=> 3-[(1-Carboxyvinyl)oxy]benzoate. Chorismate <=> 3-[(1-Carboxyvinyl)oxy]benzoate + H2O (R10666, EC 4.2.1.151). Catalysed by chorismate dehydratase: N135_01373.
* 3-[(1-Carboxyvinyl)oxy]benzoate <=> 6-Amino-6-deoxyfutalosine. S-Adenosyl-L-methionine + 3-[(1-Carboxyvinyl)oxy]benzoate + H2O <=> 6-Amino-6-deoxyfutalosine + L-Methionine + HCO3- (R10667, EC 2.5.1.120). Catalysed by aminodeoxyfutalosine synthase: N135_01456.
* 6-Amino-6-deoxyfutalosine <=> Dehypoxanthine futalosine. 6-Amino-6-deoxyfutalosine + H2O <=> Dehypoxanthine futalosine + Adenine (R10668, EC 3.2.2.30). Catalysed by adenosylhomocysteine/aminodeoxyfutalosine nucleosidase: N135_00117.
* Dehypoxanthine futalosine <=> Cyclic dehypoxanthine futalosine. Dehypoxanthine futalosine + S-Adenosyl-L-methionine <=> Cyclic dehypoxanthine futalosine + 5'-Deoxyadenosine + L-Methionine (R08588, EC 1.21.98.1). Catalysed by cyclic dehypoxanthinyl futalosine synthase: N135_00510.
* Cyclic dehypoxanthine futalosine <=> 1,4-Dihydroxy-6-naphthoate. Cyclic dehypoxanthine futalosine <=> 1,4-Dihydroxy-6-naphthoate + Glycerone (R08589, EC 4.1.99.29). Catalysed by 5,8-dihydroxy-2-naphthoate synthase: N135_01763.
* 6-Amino-6-deoxyfutalosine <=> Futalosine. 6-Amino-6-deoxyfutalosine + H2O <=> Futalosine + Ammonia (R10695, EC 3.5.4.40). Catalysed by aminodeoxyfutalosine deaminase: N135_00070.
* 2-Oxoglutarate <=> Succinyl-CoA. 2 Reduced ferredoxin + Succinyl-CoA + CO2 + 2 H+ <=> 2 Oxidized ferredoxin + 2-Oxoglutarate + CoA (R01197, EC 1.2.7.11, 1.2.7.3). Catalysed by 2-oxoglutarate/2-oxoacid ferredoxin oxidoreductase subunit alpha: N135_00585; 2-oxoglutarate/2-oxoacid ferredoxin oxidoreductase subunit beta: N135_00586; 2-oxoglutarate ferredoxin oxidoreductase subunit delta: oorD (N135_00584); 2-oxoglutarate ferredoxin oxidoreductase subunit gamma: oorC (N135_00587).
* L-Glutamate <=> 2-Oxoglutarate. 2 L-Glutamate + NADP+ <=> L-Glutamine + 2-Oxoglutarate + NADPH + H+ (R00114, EC 1.4.1.13). Catalysed by glutamate synthase (NADPH) large chain: N135_00007; glutamate synthase (NADPH) small chain: N135_00009.
* L-Glutamate <=> L-Glutamyl 5-phosphate. ATP + L-Glutamate <=> ADP + L-Glutamyl 5-phosphate (R00239, EC 2.7.2.11). Catalysed by glutamate 5-kinase: N135_00097.
* L-Glutamate <=> N-Acetyl-L-glutamate. Acetyl-CoA + L-Glutamate <=> CoA + N-Acetyl-L-glutamate (R00259, EC 2.3.1.1). Catalysed by N-acetylglutamate synthase: N135_00180.
* N-Acetyl-L-glutamate <=> N-Acetyl-L-glutamate 5-phosphate. ATP + N-Acetyl-L-glutamate <=> ADP + N-Acetyl-L-glutamate 5-phosphate (R02649, EC 2.7.2.8). Catalysed by acetylglutamate kinase: N135_00179.
* Uroporphyrinogen I <=> Coproporphyrinogen I. Uroporphyrinogen I <=> Coproporphyrinogen I + 4 CO2 (R04972, EC 4.1.1.37). Catalysed by uroporphyrinogen decarboxylase: N135_01276.
* Heme <=> Biliverdin-IX-delta. Heme + 3 Reduced acceptor + 3 Oxygen <=> Biliverdin-IX-delta + CO + Fe2+ + 3 Acceptor + 3 H2O (R11816, EC 1.14.99.58). Catalysed by heme oxygenase (biliverdin-IX-beta and delta-forming): N135_01695.
* 3-Phospho-D-glycerate <=> 3-Phospho-D-glyceroyl phosphate. ATP + 3-Phospho-D-glycerate <=> ADP + 3-Phospho-D-glyceroyl phosphate (R01512, EC 2.7.2.3). Catalysed by phosphoglycerate kinase: pgk (N135_01491).
* 3-Phospho-D-glycerate <=> 3-Phosphonooxypyruvate. 3-Phospho-D-glycerate + NAD+ <=> 3-Phosphonooxypyruvate + NADH + H+ (R01513, EC 1.1.1.95). Catalysed by D-3-phosphoglycerate dehydrogenase / 2-oxoglutarate reductase: N135_00929.
* L-Serine <=> Pyruvate. L-Serine <=> Pyruvate + Ammonia (R00220, EC 4.3.1.17, 4.3.1.19). Catalysed by L-serine dehydratase: N135_01710; threonine dehydratase: N135_00871.
* L-Serine <=> O-Phospho-L-serine. O-Phospho-L-serine + H2O <=> L-Serine + Orthophosphate (R00582, EC 3.1.3.3). Catalysed by phosphoserine phosphatase: N135_00272.
* O-Phospho-L-serine <=> 3-Phosphonooxypyruvate. O-Phospho-L-serine + 2-Oxoglutarate <=> 3-Phosphonooxypyruvate + L-Glutamate (R04173, EC 2.6.1.52). Catalysed by phosphoserine aminotransferase: N135_00372.
* L-Cystathionine <=> L-Homocysteine. L-Cystathionine + H2O <=> L-Homocysteine + Ammonia + Pyruvate (R01286, EC 4.4.1.13). Catalysed by cysteine-S-conjugate beta-lyase: N135_01481.
* 2-(2'-Methylthio)ethylmalic acid <=> 3-(2'-Methylthio)ethylmalic acid (R08620, EC 4.2.1.170). Catalysed by 3-isopropylmalate/(R)-2-methylmalate dehydratase large subunit: N135_01810.
* 2-Oxo-5-methylthiopentanoic acid <=> Homomethionine. 2-Oxo-5-methylthiopentanoic acid + L-Amino acid <=> Homomethionine + 2-Oxo acid (R08622, EC 2.6.1.-). Catalysed by branched-chain amino acid aminotransferase: N135_00260.
* L-Homocysteine <=> L-Methionine. 5-Methyltetrahydropteroyltri-L-glutamate + L-Homocysteine <=> Tetrahydropteroyltri-L-glutamate + L-Methionine (R04405, EC 2.1.1.14). Catalysed by 5-methyltetrahydropteroyltriglutamate--homocysteine methyltransferase: N135_01235.
* 2-Phospho-D-glycerate <=> Phosphoenolpyruvate. 2-Phospho-D-glycerate <=> Phosphoenolpyruvate + H2O (R00658, EC 4.2.1.11). Catalysed by enolase 1/2/3: eno (N135_01761).
* 2-Phospho-D-glycerate <=> 3-Phospho-D-glycerate (R01518, EC 5.4.2.12). Catalysed by 2,3-bisphosphoglycerate-independent phosphoglycerate mutase: N135_00482.
* Ammonia <=> L-Glutamine. L-Glutamine + H2O <=> L-Glutamate + Ammonia (R00256, EC 3.5.1.2, 6.3.5.5). Catalysed by carbamoyl-phosphate synthase large subunit: carB; carbamoyl-phosphate synthase small subunit: N135_01585; phosphoribosylformylglycinamidine synthase subunit PurQ / glutaminase: N135_00564.
* L-Proline <=> (S)-1-Pyrroline-5-carboxylate. L-Proline + NAD+ <=> (S)-1-Pyrroline-5-carboxylate + NADH + H+ (R01248, EC 1.5.1.2). Catalysed by pyrroline-5-carboxylate reductase: N135_01113.
* L-Proline <=> (S)-1-Pyrroline-5-carboxylate. L-Proline + NADP+ <=> (S)-1-Pyrroline-5-carboxylate + NADPH + H+ (R01251, EC 1.5.1.2). Catalysed by pyrroline-5-carboxylate reductase: N135_01113.
* L-Proline <=> (S)-1-Pyrroline-5-carboxylate. L-Proline + Quinone <=> (S)-1-Pyrroline-5-carboxylate + Hydroquinone (R01253, EC 1.5.5.2). Catalysed by RHH-type transcriptional regulator, proline utilization regulon repressor / proline dehydrogenase / delta 1-pyrroline-5-carboxylate dehydrogenase: N135_01594.
* CDP-diacylglycerol <=> Phosphatidylserine. CDP-diacylglycerol + L-Serine <=> CMP + Phosphatidylserine (R01800, EC 2.7.8.8). Catalysed by CDP-diacylglycerol---serine O-phosphatidyltransferase: N135_01151.
* Phosphatidylserine <=> Phosphatidylethanolamine. Phosphatidylserine <=> Phosphatidylethanolamine + CO2 (R02055, EC 4.1.1.65). Catalysed by phosphatidylserine decarboxylase: N135_00890, N135_01152.
* Phosphatidate <=> CDP-diacylglycerol. CTP + Phosphatidate <=> Diphosphate + CDP-diacylglycerol (R01799, EC 2.7.7.41). Catalysed by phosphatidate cytidylyltransferase: N135_01435.
* Phosphatidate <=> 1-Acyl-sn-glycerol 3-phosphate. Phosphatidate + CoA <=> 1-Acyl-sn-glycerol 3-phosphate + Acyl-CoA (R02241, EC 2.3.1.51). Catalysed by 1-acyl-sn-glycerol-3-phosphate acyltransferase: N135_00566.
* 1,2-Diacyl-sn-glycerol <=> Phosphatidate. ATP + 1,2-Diacyl-sn-glycerol <=> ADP + Phosphatidate (R02240, EC 2.7.1.107). Catalysed by diacylglycerol kinase (ATP): N135_00149.
* Phosphatidylcholine <=> (9Z,12Z,15Z)-Octadecatrienoic acid. Phosphatidylcholine + H2O <=> 1-Acyl-sn-glycero-3-phosphocholine + (9Z,12Z,15Z)-Octadecatrienoic acid (R07859, EC 3.1.1.4). Catalysed by phospholipase A1/A2: N135_01439.
* Phosphatidylcholine <=> (9Z,12Z,15Z)-Octadecatrienoic acid. Phosphatidylcholine + H2O <=> 2-Acyl-sn-glycero-3-phosphocholine + (9Z,12Z,15Z)-Octadecatrienoic acid (R07860, EC 3.1.1.32). Catalysed by phospholipase A1/A2: N135_01439.
* ADP <=> ATP. ATP + NDP <=> ADP + Nucleoside triphosphate (R00331, EC 2.7.4.6). Catalysed by nucleoside-diphosphate kinase: N135_00378.
* L-Glutamate 5-semialdehyde <=> L-Glutamyl 5-phosphate. L-Glutamate 5-semialdehyde + Orthophosphate + NADP+ <=> L-Glutamyl 5-phosphate + NADPH + H+ (R03313, EC 1.2.1.41). Catalysed by glutamate-5-semialdehyde dehydrogenase: N135_00607.
* N-Acetyl-L-glutamate 5-semialdehyde <=> N-Acetyl-L-glutamate 5-phosphate. N-Acetyl-L-glutamate 5-semialdehyde + Orthophosphate + NADP+ <=> N-Acetyl-L-glutamate 5-phosphate + NADPH + H+ (R03443, EC 1.2.1.38). Catalysed by N-acetyl-gamma-glutamyl-phosphate reductase: argC (N135_00181).
* sn-Glycerol 3-phosphate <=> Glycerone phosphate. sn-Glycerol 3-phosphate + NAD+ <=> Glycerone phosphate + NADH + H+ (R00842, EC 1.1.1.94). Catalysed by glycerol-3-phosphate dehydrogenase (NAD(P)+): N135_01230.
* sn-Glycerol 3-phosphate <=> Glycerone phosphate. sn-Glycerol 3-phosphate + NADP+ <=> Glycerone phosphate + NADPH + H+ (R00844, EC 1.1.1.94). Catalysed by glycerol-3-phosphate dehydrogenase (NAD(P)+): N135_01230.
* sn-Glycerol 3-phosphate <=> 1-Acyl-sn-glycerol 3-phosphate. Acyl phosphate + sn-Glycerol 3-phosphate <=> 1-Acyl-sn-glycerol 3-phosphate + Orthophosphate (R12241, EC 2.3.1.275). Catalysed by acyl phosphate:glycerol-3-phosphate acyltransferase: N135_00402.
* D-Ribulose 5-phosphate <=> D-Xylulose 5-phosphate (R01529, EC 5.1.3.1). Catalysed by ribulose-phosphate 3-epimerase: N135_00499.
* 2-Polyprenyl-6-methoxy-1,4-benzoquinone <=> 2-Polyprenyl-3-methyl-6-methoxy-1,4-benzoquinone. 2-Polyprenyl-6-methoxy-1,4-benzoquinone + S-Adenosyl-L-methionine <=> 2-Polyprenyl-3-methyl-6-methoxy-1,4-benzoquinone + S-Adenosyl-L-homocysteine (R08774). Catalysed by demethylmenaquinone methyltransferase / 2-methoxy-6-polyprenyl-1,4-benzoquinol methylase: N135_00370.
* D-Fructose 1,6-bisphosphate <=> Glycerone phosphate + D-Glyceraldehyde 3-phosphate (R01068, EC 4.1.2.13). Catalysed by fructose-bisphosphate aldolase, class II: N135_00648.
* D-Glyceraldehyde 3-phosphate <=> Glycerone phosphate (R01015, EC 5.3.1.1). Catalysed by triosephosphate isomerase (TIM): N135_01490.
* D-Glyceraldehyde 3-phosphate <=> 3-Phospho-D-glyceroyl phosphate. D-Glyceraldehyde 3-phosphate + Orthophosphate + NAD+ <=> 3-Phospho-D-glyceroyl phosphate + NADH + H+ (R01061, EC 1.2.1.12). Catalysed by glyceraldehyde 3-phosphate dehydrogenase (phosphorylating): N135_01492.
* D-Glyceraldehyde 3-phosphate + D-Fructose 6-phosphate <=> D-Erythrose 4-phosphate + D-Xylulose 5-phosphate. D-Fructose 6-phosphate + D-Glyceraldehyde 3-phosphate <=> D-Erythrose 4-phosphate + D-Xylulose 5-phosphate (R01067, EC 2.2.1.1). Catalysed by transketolase: N135_01731.
* D-Glyceraldehyde 3-phosphate + Sedoheptulose 7-phosphate <=> D-Xylulose 5-phosphate + D-Ribose 5-phosphate. Sedoheptulose 7-phosphate + D-Glyceraldehyde 3-phosphate <=> D-Ribose 5-phosphate + D-Xylulose 5-phosphate (R01641, EC 2.2.1.1). Catalysed by transketolase: N135_01731.
* D-Ribose 5-phosphate <=> 5-Phospho-alpha-D-ribose 1-diphosphate. ATP + D-Ribose 5-phosphate <=> AMP + 5-Phospho-alpha-D-ribose 1-diphosphate (R01049, EC 2.7.6.1). Catalysed by ribose-phosphate pyrophosphokinase: N135_00955.
* D-Ribose 5-phosphate <=> D-Ribulose 5-phosphate (R01056, EC 5.3.1.6). Catalysed by ribose 5-phosphate isomerase B: N135_00962.
* D-Glyceraldehyde 3-phosphate + Sedoheptulose 7-phosphate <=> D-Erythrose 4-phosphate + D-Fructose 6-phosphate. Sedoheptulose 7-phosphate + D-Glyceraldehyde 3-phosphate <=> D-Erythrose 4-phosphate + D-Fructose 6-phosphate (R08575, EC 2.2.1.2). Catalysed by transaldolase: N135_00271.
* D-Fructose 6-phosphate <=> D-Fructose 1,6-bisphosphate. D-Fructose 1,6-bisphosphate + H2O <=> D-Fructose 6-phosphate + Orthophosphate (R00762, EC 3.1.3.11). Catalysed by fructose-1,6-bisphosphatase I: N135_00883.
* Indole <=> L-Tryptophan. L-Serine + Indole <=> L-Tryptophan + H2O (R00674, EC 4.2.1.20). Catalysed by tryptophan synthase alpha chain: N135_00394; tryptophan synthase beta chain: N135_00393.
* L-Arginine <=> Agmatine. L-Arginine <=> Agmatine + CO2 (R00566, EC 4.1.1.19). Catalysed by arginine decarboxylase: N135_00809.
* Agmatine <=> N-Carbamoylputrescine. Agmatine + H2O <=> N-Carbamoylputrescine + Ammonia (R01416, EC 3.5.3.12). Catalysed by agmatine deiminase: N135_00990.
* Agmatine <=> N1-[(S)-3-amino-3-carboxypropyl]agmatine. N1-[(S)-3-amino-3-carboxypropyl]agmatine + NADP+ + H2O <=> Agmatine + L-Aspartate 4-semialdehyde + NADPH + H+ (R13291, EC 1.5.1.55). Catalysed by carboxyaminopropylagmatine dehydrogenase: N135_00226.
* N1-[(S)-3-amino-3-carboxypropyl]agmatine <=> N1-(3-Aminopropyl)agmatine. N1-[(S)-3-amino-3-carboxypropyl]agmatine <=> N1-(3-Aminopropyl)agmatine + CO2 (R13284, EC 4.1.1.127). Catalysed by carboxyaminopropylagmatine decarboxylase: N135_01606.
* Prephenate <=> 3-(4-Hydroxyphenyl)pyruvate. Prephenate + NAD+ <=> 3-(4-Hydroxyphenyl)pyruvate + CO2 + NADH + H+ (R01728, EC 1.3.1.12). Catalysed by prephenate dehydrogenase: N135_00130.
* Isocitrate <=> Oxalosuccinate. Isocitrate + NADP+ <=> Oxalosuccinate + NADPH + H+ (R01899, EC 1.1.1.42). Catalysed by isocitrate dehydrogenase: N135_00580.
* Oxalosuccinate <=> 2-Oxoglutarate. Oxalosuccinate <=> 2-Oxoglutarate + CO2 (R00268, EC 1.1.1.42). Catalysed by isocitrate dehydrogenase: N135_00580.
* (S)-Malate <=> Oxaloacetate. (S)-Malate + Quinone <=> Oxaloacetate + Hydroquinone (R00361, EC 1.1.5.4). Catalysed by malate dehydrogenase (quinone): N135_00437.
* (S)-Malate <=> Fumarate. (S)-Malate <=> Fumarate + H2O (R01082, EC 4.2.1.2). Catalysed by fumarate hydratase, class II: fumC (N135_01452).
* D-Glucose 1-phosphate <=> alpha-D-Glucose 6-phosphate (R00959, EC 5.4.2.2). Catalysed by phosphomannomutase / phosphoglucomutase: N135_01496.
* alpha-D-Glucose 6-phosphate <=> beta-D-Glucose 6-phosphate (R02739, EC 5.3.1.9). Catalysed by glucose-6-phosphate isomerase: N135_01622.
* alpha-D-Glucose 6-phosphate <=> beta-D-Fructose 6-phosphate (R02740, EC 5.3.1.9). Catalysed by glucose-6-phosphate isomerase: N135_01622.
* alpha-D-Glucose 6-phosphate <=> D-Fructose 6-phosphate (R13199, EC 5.3.1.9). Catalysed by glucose-6-phosphate isomerase: N135_01622.
* D-Glucose 1-phosphate <=> D-Glucose 6-phosphate (R08639, EC 5.4.2.2). Catalysed by phosphomannomutase / phosphoglucomutase: N135_01496.
* D-Glucose 6-phosphate <=> D-Fructose 6-phosphate (R00771, EC 5.3.1.9). Catalysed by glucose-6-phosphate isomerase: N135_01622.
* 1D-myo-Inositol 3-phosphate <=> myo-Inositol. 1D-myo-Inositol 3-phosphate + H2O <=> myo-Inositol + Orthophosphate (R01187, EC 3.1.3.25). Catalysed by myo-inositol-1(or 4)-monophosphatase: N135_00128.
* L-Homoserine <=> O-Succinyl-L-homoserine. Succinyl-CoA + L-Homoserine <=> CoA + O-Succinyl-L-homoserine (R01777, EC 2.3.1.46). Catalysed by homoserine O-succinyltransferase/O-acetyltransferase: N135_01818.
* Succinate <=> Succinyl-CoA. ATP + Succinate + CoA <=> ADP + Orthophosphate + Succinyl-CoA (R00405, EC 6.2.1.5). Catalysed by succinyl-CoA synthetase alpha subunit: N135_00583; succinyl-CoA synthetase beta subunit: sucC (N135_00582).
* Succinate <=> Fumarate. Quinone + Succinate <=> Hydroquinone + Fumarate (R02164, EC 1.3.5.1). Catalysed by succinate dehydrogenase flavoprotein subunit: N135_00453; succinate dehydrogenase iron-sulfur subunit: N135_00486; succinate dehydrogenase cytochrome b subunit: N135_00487; succinate dehydrogenase iron-sulfur subunit: frdB (N135_00454); succinate dehydrogenase subunit C: N135_00452.
* L-Threonine <=> 2-Oxobutanoate. L-Threonine <=> 2-Oxobutanoate + Ammonia (R00996, EC 4.3.1.19). Catalysed by threonine dehydratase: N135_00871.
* Fe-coproporphyrin III <=> Coproporphyrin III. Fe-coproporphyrin III + 2 H+ <=> Coproporphyrin III + Fe2+ (R11329, EC 4.99.1.9). Catalysed by protoporphyrin/coproporphyrin ferrochelatase: N135_00553.
* Aminofructose 6-phosphate <=> Iminoerythrose 4-phosphate. Aminofructose 6-phosphate + D-Ribose 5-phosphate <=> Iminoerythrose 4-phosphate + Sedoheptulose 7-phosphate (R06590, EC 2.2.1.1). Catalysed by transketolase: N135_01731.
* AMP <=> ADP. ATP + AMP <=> 2 ADP (R00127, EC 2.7.4.3). Catalysed by adenylate kinase: N135_00691.
* IMP <=> 1-(5'-Phosphoribosyl)-5-formamido-4-imidazolecarboxamide. IMP + H2O <=> 1-(5'-Phosphoribosyl)-5-formamido-4-imidazolecarboxamide (R01127, EC 3.5.4.10). Catalysed by phosphoribosylaminoimidazolecarboxamide formyltransferase / IMP cyclohydrolase: N135_00994.
* IMP <=> Xanthosine 5'-phosphate. IMP + NAD+ + H2O <=> Xanthosine 5'-phosphate + NADH + H+ (R01130, EC 1.1.1.205). Catalysed by IMP dehydrogenase: N135_01094.
* Xanthosine 5'-phosphate <=> Xanthine. Xanthosine 5'-phosphate + Diphosphate <=> Xanthine + 5-Phospho-alpha-D-ribose 1-diphosphate (R02142, EC 2.4.2.22). Catalysed by xanthine phosphoribosyltransferase: N135_01458.
* Xanthosine 5'-phosphate <=> Xanthosine. Xanthosine 5'-phosphate + H2O <=> Xanthosine + Orthophosphate (R02719, EC 3.1.3.5). Catalysed by 5'/3'-nucleotidase: N135_00283.
* L-Asparagine <=> L-Aspartate. L-Asparagine + H2O <=> L-Aspartate + Ammonia (R00485, EC 3.5.1.1). Catalysed by L-asparaginase: N135_00029.
* Sulfate <=> Adenylyl sulfate. ATP + Sulfate <=> Diphosphate + Adenylyl sulfate (R00529, EC 2.7.7.4). Catalysed by sulfate adenylyltransferase: N135_01691.
* (S)-Lactate <=> Pyruvate. (S)-Lactate + NAD+ <=> Pyruvate + NADH + H+ (R00703, EC 1.1.1.27). Catalysed by L-lactate dehydrogenase: N135_01201.
* Ethanol <=> Acetaldehyde. Ethanol + NADP+ <=> Acetaldehyde + NADPH + H+ (R00746, EC 1.1.1.2). Catalysed by alcohol dehydrogenase (NADP+): N135_01635.
* 5-Phosphoribosylamine <=> 5-Phospho-alpha-D-ribose 1-diphosphate. 5-Phosphoribosylamine + Diphosphate + L-Glutamate <=> L-Glutamine + 5-Phospho-alpha-D-ribose 1-diphosphate + H2O (R01072, EC 2.4.2.14). Catalysed by amidophosphoribosyltransferase: N135_00202.
* L-Leucine <=> 4-Methyl-2-oxopentanoate. L-Leucine + 2-Oxoglutarate <=> 4-Methyl-2-oxopentanoate + L-Glutamate (R01090, EC 2.6.1.42). Catalysed by branched-chain amino acid aminotransferase: N135_00260.
* Apo-[acyl-carrier protein] <=> Acyl-carrier protein. CoA + Apo-[acyl-carrier protein] <=> Adenosine 3',5'-bisphosphate + Acyl-carrier protein (R01625, EC 2.7.8.7). Catalysed by holo-[acyl-carrier protein] synthase: N135_01498.
* N-Acetylornithine <=> N-Acetyl-L-glutamate 5-semialdehyde. N-Acetylornithine + 2-Oxoglutarate <=> N-Acetyl-L-glutamate 5-semialdehyde + L-Glutamate (R02283, EC 2.6.1.11). Catalysed by acetylornithine/N-succinyldiaminopimelate aminotransferase: N135_00178.
* 5-Phosphoribosylamine <=> 5'-Phosphoribosylglycinamide. ATP + 5-Phosphoribosylamine + Glycine <=> ADP + Orthophosphate + 5'-Phosphoribosylglycinamide (R04144, EC 6.3.4.13). Catalysed by phosphoribosylamine---glycine ligase: N135_01283.
* 5'-Phosphoribosylglycinamide <=> 5'-Phosphoribosyl-N-formylglycinamide. 10-Formyltetrahydrofolate + 5'-Phosphoribosylglycinamide <=> Tetrahydrofolate + 5'-Phosphoribosyl-N-formylglycinamide (R04325, EC 2.1.2.2). Catalysed by phosphoribosylglycinamide formyltransferase 1: N135_00211.
* 5'-Phosphoribosyl-N-formylglycinamide <=> 2-(Formamido)-N1-(5'-phosphoribosyl)acetamidine. ATP + 5'-Phosphoribosyl-N-formylglycinamide + L-Glutamine + H2O <=> ADP + Orthophosphate + 2-(Formamido)-N1-(5'-phosphoribosyl)acetamidine + L-Glutamate (R04463, EC 6.3.5.3). Catalysed by phosphoribosylformylglycinamidine synthase subunit PurS: N135_00563; phosphoribosylformylglycinamidine synthase subunit PurQ / glutaminase: N135_00564; phosphoribosylformylglycinamidine synthase subunit PurL: N135_00996.
* 2-(Formamido)-N1-(5'-phosphoribosyl)acetamidine <=> Aminoimidazole ribotide. ATP + 2-(Formamido)-N1-(5'-phosphoribosyl)acetamidine <=> ADP + Orthophosphate + Aminoimidazole ribotide (R04208, EC 6.3.3.1). Catalysed by phosphoribosylformylglycinamidine cyclo-ligase: N135_01616.
* 5-Carboxyamino-1-(5-phospho-D-ribosyl)imidazole <=> 1-(5-Phospho-D-ribosyl)-5-amino-4-imidazolecarboxylate (R07405, EC 5.4.99.18). Catalysed by 5-(carboxyamino)imidazole ribonucleotide mutase: N135_00750.
* 1-(5-Phospho-D-ribosyl)-5-amino-4-imidazolecarboxylate <=> 1-(5'-Phosphoribosyl)-5-amino-4-(N-succinocarboxamide)-imidazole. ATP + 1-(5-Phospho-D-ribosyl)-5-amino-4-imidazolecarboxylate + L-Aspartate <=> ADP + Orthophosphate + 1-(5'-Phosphoribosyl)-5-amino-4-(N-succinocarboxamide)-imidazole (R04591, EC 6.3.2.6). Catalysed by phosphoribosylaminoimidazole-succinocarboxamide synthase: N135_00562.
* 1-(5'-Phosphoribosyl)-5-amino-4-(N-succinocarboxamide)-imidazole <=> 1-(5'-Phosphoribosyl)-5-amino-4-imidazolecarboxamide. 1-(5'-Phosphoribosyl)-5-amino-4-(N-succinocarboxamide)-imidazole <=> Fumarate + 1-(5'-Phosphoribosyl)-5-amino-4-imidazolecarboxamide (R04559, EC 4.3.2.2). Catalysed by adenylosuccinate lyase: N135_00023.
* 1-(5'-Phosphoribosyl)-5-amino-4-imidazolecarboxamide <=> 1-(5'-Phosphoribosyl)-5-formamido-4-imidazolecarboxamide. 10-Formyltetrahydrofolate + 1-(5'-Phosphoribosyl)-5-amino-4-imidazolecarboxamide <=> Tetrahydrofolate + 1-(5'-Phosphoribosyl)-5-formamido-4-imidazolecarboxamide (R04560, EC 2.1.2.3). Catalysed by phosphoribosylaminoimidazolecarboxamide formyltransferase / IMP cyclohydrolase: N135_00994.
* 2-Octaprenyl-6-methoxy-1,4-benzoquinone <=> 2-Octaprenyl-3-methyl-6-methoxy-1,4-benzoquinone. 2-Octaprenyl-6-methoxy-1,4-benzoquinone + S-Adenosyl-L-methionine <=> 2-Octaprenyl-3-methyl-6-methoxy-1,4-benzoquinone + S-Adenosyl-L-homocysteine (R04990). Catalysed by demethylmenaquinone methyltransferase / 2-methoxy-6-polyprenyl-1,4-benzoquinol methylase: N135_00370.
* UDP-glucose <=> D-Glucose 1-phosphate. UTP + D-Glucose 1-phosphate <=> Diphosphate + UDP-glucose (R00289, EC 2.7.7.9). Catalysed by UTP--glucose-1-phosphate uridylyltransferase: N135_01623.

## Other genes on the map
* N135_00375: phosphate acyltransferase [K03621; EC 2.3.1.274]
* N135_00988: carbon-nitrogen hydrolase [K12251; EC 3.5.1.53]

## Modules complete in this genome
* Valine/isoleucine biosynthesis, pyruvate => valine / 2-oxobutanoate => isoleucine (M00019)
* Cysteine biosynthesis, serine => cysteine (M00021)
* Shikimate pathway, phosphoenolpyruvate + erythrose-4P => chorismate (M00022)
* Tryptophan biosynthesis, chorismate => tryptophan (M00023)
* Histidine biosynthesis, PRPP => histidine (M00026)
* Threonine biosynthesis, aspartate => homoserine => threonine (M00018)
* Heme biosynthesis, plants and bacteria, glutamate => heme (M00121)
* Leucine biosynthesis, 2-oxoisovalerate => 2-oxoisocaproate (M00432)
